One subsystem of filtered-Reactions.tbl (DriesClose/Validation-PaRMMoSaHN), a genome-scale metabolic model of an organism or community that the file does not name: 18 reactions and 8 genes.

1. 2-phospho-D-glycerate hydro-lyase (phosphoenolpyruvate-forming), EC 4.2.1.11
   2-Phospho-D-glycerate ⇌ H2O + Phosphoenolpyruvate  (cytosol)
   Genes: BCPNCO_03815
   KEGG R00658; MetaNetX MNXR97932

2. ATP:pyruvate 2-O-phosphotransferase, EC 2.7.1.40
   H+ + ADP + Phosphoenolpyruvate → Pyruvate + ATP  (cytosol)
   Genes: BCPNCO_02830 or BCPNCO_05470
   KEGG R00200; MetaNetX MNXR103371

3. GTP:pyruvate 2-O-phosphotransferase, EC 2.7.1.40
   H+ + Phosphoenolpyruvate + GDP → Pyruvate + GTP  (cytosol)
   Genes: BCPNCO_02830 or BCPNCO_05470
   KEGG R00430; MetaNetX MNXR100460

4. CTP:pyruvate 2-O-phosphotransferase, EC 2.7.1.40
   H+ + Phosphoenolpyruvate + CDP → Pyruvate + CTP  (cytosol)
   Genes: BCPNCO_02830 or BCPNCO_05470
   KEGG R00572; MetaNetX MNXR103373

5. UTP:pyruvate 2-O-phosphotransferase, EC 2.7.1.40
   H+ + UDP + Phosphoenolpyruvate → Pyruvate + UTP  (cytosol)
   Genes: BCPNCO_02830 or BCPNCO_05470
   KEGG R00659; MetaNetX MNXR103372

6. ITP:pyruvate 2-O-phosphotransferase, EC 2.7.1.40
   H+ + Phosphoenolpyruvate + IDP → Pyruvate + ITP  (cytosol)
   Genes: BCPNCO_02830 or BCPNCO_05470
   KEGG R00724; MetaNetX MNXR103374

7. dATP:pyruvate 2-O-phosphotransferase, EC 2.7.1.40
   H+ + Phosphoenolpyruvate + dADP → Pyruvate + dATP  (cytosol)
   Genes: BCPNCO_02830 or BCPNCO_05470
   KEGG R01138; MetaNetX MNXR97145

8. dGTP:pyruvate 2-O-phosphotransferase, EC 2.7.1.40
   H+ + Phosphoenolpyruvate + dGDP → Pyruvate + dGTP  (cytosol)
   Genes: BCPNCO_02830 or BCPNCO_05470
   KEGG R01858; MetaNetX MNXR95613

9. NTP:pyruvate O2-phosphotransferase, EC 2.7.1.40
   H+ + Phosphoenolpyruvate + NDP → Pyruvate + NTP  (cytosol)
   Genes: BCPNCO_02830 or BCPNCO_05470
   KEGG R02320; MetaNetX MNXR107441

10. D-fructose-1,6-bisphosphate D-glyceraldehyde-3-phosphate-lyase (glycerone-phosphate-forming), EC 4.1.2.13, 4.1.2.7
   D-fructose-1,6-bisphosphate ⇌ Glycerone-phosphate + Glyceraldehyde3-phosphate  (cytosol)
   Genes: BCPNCO_04390
   KEGG R01068; MetaNetX MNXR99459

11. D-glyceraldehyde-3-phosphate aldose-ketose-isomerase, EC 5.3.1.1
   Glyceraldehyde3-phosphate ⇌ Glycerone-phosphate  (cytosol)
   Genes: BCPNCO_03805
   KEGG R01015; MetaNetX MNXR104918

12. Sedoheptulose 1,7-bisphosphate D-glyceraldehyde-3-phosphate-lyase, EC 4.1.2.13, 4.1.2.7
   Sedoheptulose 1,7-bisphosphate ⇌ Glycerone-phosphate + D-Erythrose4-phosphate  (cytosol)
   Genes: BCPNCO_04390
   KEGG R01829; MetaNetX MNXR99461

13. D-Fructose 1-phosphate D-glyceraldehyde-3-phosphate-lyase, EC 4.1.2.13, 4.1.2.7
   D-fructose-1-phosphate ⇌ Glycerone-phosphate + D-Glyceraldehyde  (cytosol)
   Genes: BCPNCO_04390
   KEGG R02568; MetaNetX MNXR99460

14. beta-D-fructose-1,6-bisphosphate D-glyceraldehyde-3-phosphate-lyase (glycerone-phosphate-forming), EC 4.1.2.13, 4.1.2.7
   1,6-di-O-phosphonato-beta-D-fructofuranose ⇌ Glycerone-phosphate + Glyceraldehyde3-phosphate  (cytosol)
   Genes: BCPNCO_04390

15. D-Glyceraldehyde-3-phosphate:NAD+ oxidoreductase(phosphorylating), EC 1.2.1.12
   Phosphate + NAD + Glyceraldehyde3-phosphate ⇌ H+ + NADH + 1,3-Bisphospho-D-glycerate  (cytosol)
   Genes: BCPNCO_03795
   KEGG R01061; MetaNetX MNXR100040

16. ATP:3-phospho-D-glycerate 1-phosphotransferase, EC 2.7.2.3
   ATP + 3-Phosphoglycerate ⇌ ADP + 1,3-Bisphospho-D-glycerate  (cytosol)
   Genes: BCPNCO_03800
   KEGG R01512; MetaNetX MNXR102538

17. 2-Phospho-D-glycerate 2,3-phosphomutase, EC 5.4.2.12
   2-Phospho-D-glycerate ⇌ 3-Phosphoglycerate  (cytosol)
   Genes: BCPNCO_03810
   KEGG R01518; MetaNetX MNXR102547

18. 3-Phospho-D-erythronate hydro-lyase, EC 4.2.1.11
   3-Phospho-D-erythronate ⇌ H2O + Phosphoenol-4-deoxy-3-tetrulosonate  (cytosol)
   Genes: BCPNCO_03815
   KEGG R04206; MetaNetX MNXR108733

Subsystem: PWY-8404